Metabolic pathways - Tunturiibacter psychrotolerans (part 2 of 4)
KEGG pathway tpsc01100
Organism: Tunturiibacter psychrotolerans (Prokaryotes > Bacteria > Acidobacteriota > Tunturiibacter)
Projected from a reference pathway through KEGG orthologs, so not all of it need apply to this organism.
Only part of this genome's gene assignments is listed here.

[Lipoic acid biosynthesis, plants and bacteria, octanoyl-ACP => dihydrolipoyl-E2/H (module M00881, complete in this genome)]
Step 2: [Lipoyl-carrier protein E2]-N6-octanoyl-L-lysine <=> Enzyme N6-(dihydrolipoyl)lysine. [Lipoyl-carrier protein E2]-N6-octanoyl-L-lysine + [Fe-S] cluster scaffold protein carrying a [4Fe-4S]2+ cluster + 2 S-Adenosyl-L-methionine + 2 Reduced [2Fe-2S] ferredoxin + 8 H+ <=> Enzyme N6-(dihydrolipoyl)lysine + [Fe-S] cluster scaffold protein + 2 Hydrogen sulfide + 4 Fe2+ + 2 L-Methionine + 2 5'-Deoxyadenosine + 2 Oxidized [2Fe-2S] ferredoxin (R12423, EC 2.8.1.8). Catalysed by lipoyl synthase: lipA (RBB77_01945).
Step 3: From the substrate of step 1: Octanoyl-[acp] <=> [Glycine cleavage system H]-N6-octanoyl-L-lysine. Octanoyl-[acp] + Glycine cleavage system H <=> [Glycine cleavage system H]-N6-octanoyl-L-lysine + Acyl-carrier protein (R12428, EC 2.3.1.181). Catalysed by lipoyl(octanoyl) transferase: lipB.
Step 4: [Glycine cleavage system H]-N6-octanoyl-L-lysine <=> Dihydrolipoylprotein. [Glycine cleavage system H]-N6-octanoyl-L-lysine + [Fe-S] cluster scaffold protein carrying a [4Fe-4S]2+ cluster + 2 S-Adenosyl-L-methionine + 2 Reduced [2Fe-2S] ferredoxin + 8 H+ <=> Dihydrolipoylprotein + [Fe-S] cluster scaffold protein + 2 Hydrogen sulfide + 4 Fe2+ + 2 L-Methionine + 2 5'-Deoxyadenosine + 2 Oxidized [2Fe-2S] ferredoxin (R12424, EC 2.8.1.8). Catalysed by lipoyl synthase: lipA.

[UDP-MurNAc biosynthesis, Fru-6P => UDP-MurNAc (module M00995, complete in this genome)]
Step 1: D-Fructose 6-phosphate <=> D-Glucosamine 6-phosphate. Reaction R00768.
Step 2: D-Glucosamine 6-phosphate <=> alpha-D-Glucosamine 1-phosphate. alpha-D-Glucosamine 1-phosphate <=> D-Glucosamine 6-phosphate (R02060, EC 5.4.2.10). Catalysed by phosphoglucosamine mutase: glmM (RBB77_18970).
Step 3: alpha-D-Glucosamine 1-phosphate <=> N-Acetyl-alpha-D-glucosamine 1-phosphate. Acetyl-CoA + alpha-D-Glucosamine 1-phosphate <=> CoA + N-Acetyl-alpha-D-glucosamine 1-phosphate (R05332, EC 2.3.1.157). Catalysed by bifunctional UDP-N-acetylglucosamine pyrophosphorylase / glucosamine-1-phosphate N-acetyltransferase: glmU (RBB77_09880).
Step 4: N-Acetyl-alpha-D-glucosamine 1-phosphate <=> UDP-N-acetyl-alpha-D-glucosamine. UTP + N-Acetyl-alpha-D-glucosamine 1-phosphate <=> Diphosphate + UDP-N-acetyl-alpha-D-glucosamine (R00416, EC 2.7.7.23). Catalysed by bifunctional UDP-N-acetylglucosamine pyrophosphorylase / glucosamine-1-phosphate N-acetyltransferase: glmU.
Step 5: UDP-N-acetyl-alpha-D-glucosamine <=> UDP-N-acetyl-3-(1-carboxyvinyl)-D-glucosamine. Phosphoenolpyruvate + UDP-N-acetyl-alpha-D-glucosamine <=> UDP-N-acetyl-3-(1-carboxyvinyl)-D-glucosamine + Orthophosphate (R00660, EC 2.5.1.7). Catalysed by UDP-N-acetylglucosamine 1-carboxyvinyltransferase: murA (RBB77_10635).
Step 6: UDP-N-acetyl-3-(1-carboxyvinyl)-D-glucosamine <=> UDP-N-acetylmuramate. Reaction R03191 or R03192.

[ADP-LDmanHep biosynthesis, sedoheptulose-7P => ADP-LDmanHep (module M00064, complete in this genome)]
Step 1: Sedoheptulose 7-phosphate <=> D-glycero-beta-D-manno-Heptose 7-phosphate. Reaction R05645.
Step 2: D-glycero-beta-D-manno-Heptose 7-phosphate <=> D-glycero-beta-D-manno-Heptose 1,7-bisphosphate. ATP + D-glycero-beta-D-manno-Heptose 7-phosphate <=> ADP + D-glycero-beta-D-manno-Heptose 1,7-bisphosphate (R05646, EC 2.7.1.167). Catalysed by D-beta-D-heptose 7-phosphate kinase / D-beta-D-heptose 1-phosphate adenosyltransferase: hldE (RBB77_14595).
Step 3: D-glycero-beta-D-manno-Heptose 1,7-bisphosphate <=> D-glycero-beta-D-manno-Heptose 1-phosphate. Reaction R05647.
Step 4: D-glycero-beta-D-manno-Heptose 1-phosphate <=> ADP-D-glycero-beta-D-manno-heptose. ATP + D-glycero-beta-D-manno-Heptose 1-phosphate <=> Diphosphate + ADP-D-glycero-beta-D-manno-heptose (R05644, EC 2.7.7.70). Catalysed by D-beta-D-heptose 7-phosphate kinase / D-beta-D-heptose 1-phosphate adenosyltransferase: hldE.
Step 5: ADP-D-glycero-beta-D-manno-heptose <=> ADP-L-glycero-beta-D-manno-heptose (R05176, EC 5.1.3.20). Catalysed by ADP-L-glycero-D-manno-heptose 6-epimerase: rfaD (RBB77_14590).

[UDP-Glc biosynthesis, Glc => UDP-Glc (module M00549, complete in this genome)]
Step 1: alpha-D-Glucose <=> alpha-D-Glucose 6-phosphate. Reaction R01786 (glk), as in step 1 of module M00001.
Step 2: alpha-D-Glucose 6-phosphate <=> D-Glucose 1-phosphate. D-Glucose 1-phosphate <=> alpha-D-Glucose 6-phosphate (R00959, EC 5.4.2.2). Catalysed by phosphoglucomutase: pgm (RBB77_15625).
Step 3: D-Glucose 1-phosphate <=> UDP-glucose. UTP + D-Glucose 1-phosphate <=> Diphosphate + UDP-glucose (R00289, EC 2.7.7.9). Catalysed by UTP--glucose-1-phosphate uridylyltransferase: galU (RBB77_00580).

[Leucine biosynthesis, 2-oxoisovalerate => 2-oxoisocaproate (module M00432, complete in this genome)]
Step 1: 3-Methyl-2-oxobutanoic acid + Acetyl-CoA <=> alpha-Isopropylmalate. Reaction R01213.
Step 2: alpha-Isopropylmalate => (2R,3S)-3-Isopropylmalate. alpha-Isopropylmalate <=> 2-Isopropylmaleate + H2O (R03968, EC 4.2.1.33). Catalysed by 3-isopropylmalate/(R)-2-methylmalate dehydratase large subunit: leuC (RBB77_17410); 3-isopropylmalate/(R)-2-methylmalate dehydratase small subunit: leuD (RBB77_17415). Then: (2R,3S)-3-Isopropylmalate <=> 2-Isopropylmaleate + H2O (R04001, EC 4.2.1.33). Catalysed by 3-isopropylmalate/(R)-2-methylmalate dehydratase large subunit: leuC; 3-isopropylmalate/(R)-2-methylmalate dehydratase small subunit: leuD.
Step 3: (2R,3S)-3-Isopropylmalate <=> 4-Methyl-2-oxopentanoate. (2R,3S)-3-Isopropylmalate + NAD+ <=> (2S)-2-Isopropyl-3-oxosuccinate + NADH + H+ (R04426, EC 1.1.1.85). Catalysed by 3-isopropylmalate dehydrogenase: leuB (RBB77_17395). Then: 4-Methyl-2-oxopentanoate + CO2 <=> (2S)-2-Isopropyl-3-oxosuccinate (R01652). Non-enzymatic.

[Adenine ribonucleotide biosynthesis, IMP => ADP,ATP (module M00049, complete in this genome)]
Step 1: IMP <=> N6-(1,2-Dicarboxyethyl)-AMP. Reaction R01135.
Step 2: N6-(1,2-Dicarboxyethyl)-AMP <=> AMP. N6-(1,2-Dicarboxyethyl)-AMP <=> Fumarate + AMP (R01083, EC 4.3.2.2). Catalysed by adenylosuccinate lyase: purB.
Step 3: AMP => ADP. Reaction R00127 or R00333.
Step 4: ADP <=> ATP. ATP + NDP <=> ADP + Nucleoside triphosphate (R00331, EC 2.7.4.6). Catalysed by nucleoside-diphosphate kinase: ndk.

[CMP-KDO biosynthesis, ribulose-5P => CMP-KDO (module M00063, complete in this genome)]
Step 1: D-Ribulose 5-phosphate <=> D-Arabinose 5-phosphate. Reaction R01530.
Step 2: D-Arabinose 5-phosphate <=> 3-Deoxy-D-manno-octulosonate 8-phosphate. 3-Deoxy-D-manno-octulosonate 8-phosphate + Orthophosphate <=> Phosphoenolpyruvate + D-Arabinose 5-phosphate + H2O (R03254, EC 2.5.1.55). Catalysed by 2-dehydro-3-deoxyphosphooctonate aldolase (KDO 8-P synthase): kdsA (RBB77_22750).
Step 3: 3-Deoxy-D-manno-octulosonate 8-phosphate <=> 3-Deoxy-D-manno-octulosonate. Reaction R03350.
Step 4: 3-Deoxy-D-manno-octulosonate <=> CMP-3-deoxy-D-manno-octulosonate. CTP + 3-Deoxy-D-manno-octulosonate <=> Diphosphate + CMP-3-deoxy-D-manno-octulosonate (R03351, EC 2.7.7.38). Catalysed by 3-deoxy-manno-octulosonate cytidylyltransferase (CMP-KDO synthetase): kdsB (RBB77_07965).

[CAM (Crassulacean acid metabolism), dark (module M00168, complete in this genome)]
Step 1: Phosphoenolpyruvate + CO2 <=> Oxaloacetate. Orthophosphate + Oxaloacetate <=> H2O + Phosphoenolpyruvate + CO2 (R00345, EC 4.1.1.31). Catalysed by phosphoenolpyruvate carboxylase: ppc (RBB77_04905).
Step 2: Oxaloacetate <=> (S)-Malate. (S)-Malate + NAD+ <=> Oxaloacetate + NADH + H+ (R00342, EC 1.1.1.37). Catalysed by malate dehydrogenase: mdh (RBB77_16780).

[Citrate cycle (TCA cycle, Krebs cycle) (module M00009, partly present)]
Step 1: Acetyl-CoA + Oxaloacetate <=> Citrate. Reaction R00351.
Step 2: Citrate <=> Isocitrate. Reaction R01325 then R01900 or R01324.
Step 3: Isocitrate <=> 2-Oxoglutarate. Reaction R01899 (RBB77_16785), as in step 3 of module M00010. Then: Reaction R00268 (RBB77_16785), as in step 3 of module M00010. Alternatively: Reaction R00267 (RBB77_16785), as in step 3 of module M00010. Alternatively: Reaction R00709 (RBB77_07595), as in step 3 of module M00010.
Step 4: 2-Oxoglutarate + Enzyme N6-(lipoyl)lysine => [Dihydrolipoyllysine-residue succinyltransferase] S-succinyldihydrolipoyllysine. Reaction R00621 then R03316 or R01700.
Step 5: [Dihydrolipoyllysine-residue succinyltransferase] S-succinyldihydrolipoyllysine => Succinyl-CoA + Enzyme N6-(dihydrolipoyl)lysine. Reaction R02570.
Step 6: Enzyme N6-(dihydrolipoyl)lysine <=> Enzyme N6-(lipoyl)lysine. Enzyme N6-(dihydrolipoyl)lysine + NAD+ <=> Enzyme N6-(lipoyl)lysine + NADH + H+ (R07618, EC 1.8.1.4). Catalysed by dihydrolipoyl dehydrogenase: lpdA (RBB77_02640).
Step 7: Succinyl-CoA <=> Succinate. ATP + Succinate + CoA <=> ADP + Orthophosphate + Succinyl-CoA (R00405, EC 6.2.1.5). Catalysed by succinyl-CoA synthetase alpha subunit: sucD (RBB77_20390); succinyl-CoA synthetase beta subunit: sucC (RBB77_20395).
Step 8: Succinate <=> Fumarate. Reaction R02164.
Step 9: Fumarate <=> (S)-Malate. (S)-Malate <=> Fumarate + H2O (R01082, EC 4.2.1.2). Catalysed by fumarate hydratase, class II: fumC (RBB77_00410), fumC (RBB77_12625).
Step 10: (S)-Malate <=> Oxaloacetate. Reaction R00342 (mdh), as in step 2 of module M00168.

[Histidine biosynthesis, PRPP => histidine (module M00026, partly present)]
Step 1: 5-Phospho-alpha-D-ribose 1-diphosphate <=> 1-(5-Phospho-D-ribosyl)-ATP. 1-(5-Phospho-D-ribosyl)-ATP + Diphosphate <=> ATP + 5-Phospho-alpha-D-ribose 1-diphosphate (R01071, EC 2.4.2.17). Catalysed by ATP phosphoribosyltransferase: hisG (RBB77_22380).
Step 2: 1-(5-Phospho-D-ribosyl)-ATP <=> Phosphoribosyl-AMP. Reaction R04035.
Step 3: Phosphoribosyl-AMP <=> 5-(5-Phospho-D-ribosylaminoformimino)-1-(5-phosphoribosyl)-imidazole-4-carboxamide. Phosphoribosyl-AMP + H2O <=> 5-(5-Phospho-D-ribosylaminoformimino)-1-(5-phosphoribosyl)-imidazole-4-carboxamide (R04037, EC 3.5.4.19). Catalysed by phosphoribosyl-AMP cyclohydrolase: hisI (RBB77_22375).
Step 4: 5-(5-Phospho-D-ribosylaminoformimino)-1-(5-phosphoribosyl)-imidazole-4-carboxamide <=> N-(5'-Phospho-D-1'-ribulosylformimino)-5-amino-1-(5''-phospho-D-ribosyl)-4-imidazolecarboxamide (R04640, EC 5.3.1.16). Catalysed by phosphoribosylformimino-5-aminoimidazole carboxamide ribotide isomerase: RBB77_22415.
Step 5: N-(5'-Phospho-D-1'-ribulosylformimino)-5-amino-1-(5''-phospho-D-ribosyl)-4-imidazolecarboxamide <=> D-erythro-1-(Imidazol-4-yl)glycerol 3-phosphate. N-(5'-Phospho-D-1'-ribulosylformimino)-5-amino-1-(5''-phospho-D-ribosyl)-4-imidazolecarboxamide + L-Glutamine <=> D-erythro-1-(Imidazol-4-yl)glycerol 3-phosphate + 1-(5'-Phosphoribosyl)-5-amino-4-imidazolecarboxamide + L-Glutamate (R04558, EC 4.3.2.10). Catalysed by imidazole glycerol-phosphate synthase subunit HisF: hisF (RBB77_22410); imidazole glycerol-phosphate synthase subunit HisH: hisH (RBB77_22400).
Step 6: D-erythro-1-(Imidazol-4-yl)glycerol 3-phosphate <=> 3-(Imidazol-4-yl)-2-oxopropyl phosphate. D-erythro-1-(Imidazol-4-yl)glycerol 3-phosphate <=> 3-(Imidazol-4-yl)-2-oxopropyl phosphate + H2O (R03457, EC 4.2.1.19). Catalysed by imidazoleglycerol-phosphate dehydratase: hisB (RBB77_22395).
Step 7: 3-(Imidazol-4-yl)-2-oxopropyl phosphate <=> L-Histidinol phosphate. Reaction R03243.
Step 8: L-Histidinol phosphate <=> L-Histidinol. Reaction R03013.
Step 9: L-Histidinol <=> L-Histidinal. L-Histidinol + NAD+ <=> L-Histidinal + NADH + H+ (R03012, EC 1.1.1.23). Catalysed by histidinol dehydrogenase: hisD (RBB77_22385).
Step 10: L-Histidinal <=> L-Histidine. L-Histidinal + H2O + NAD+ <=> L-Histidine + NADH + H+ (R01163, EC 1.1.1.23). Catalysed by histidinol dehydrogenase: hisD.

[Heme biosynthesis, plants and bacteria, glutamate => heme (module M00121, partly present)]
Step 1: L-Glutamate <=> L-Glutamyl-tRNA(Glu). tRNA(Glu) + L-Glutamate + ATP <=> L-Glutamyl-tRNA(Glu) + Diphosphate + AMP (R05578, EC 6.1.1.17). Catalysed by glutamyl-tRNA synthetase: gltX (RBB77_15400).
Step 2: L-Glutamyl-tRNA(Glu) <=> (S)-4-Amino-5-oxopentanoate. L-Glutamyl-tRNA(Glu) + NADPH + H+ <=> (S)-4-Amino-5-oxopentanoate + tRNA(Glu) + NADP+ (R04109, EC 1.2.1.70). Catalysed by glutamyl-tRNA reductase: hemA (RBB77_11690).
Step 3: (S)-4-Amino-5-oxopentanoate <=> 5-Aminolevulinate. 5-Aminolevulinate <=> (S)-4-Amino-5-oxopentanoate (R02272, EC 5.4.3.8). Catalysed by glutamate-1-semialdehyde 2,1-aminomutase: hemL (RBB77_04970).
Step 4: 5-Aminolevulinate <=> Porphobilinogen. 2 5-Aminolevulinate <=> Porphobilinogen + 2 H2O (R00036, EC 4.2.1.24). Catalysed by porphobilinogen synthase: hemB (RBB77_02645).
Step 5: Porphobilinogen <=> Hydroxymethylbilane. 4 Porphobilinogen + H2O <=> Hydroxymethylbilane + 4 Ammonia (R00084, EC 2.5.1.61). Catalysed by hydroxymethylbilane synthase: hemC (RBB77_11770).
Step 6: Hydroxymethylbilane <=> Uroporphyrinogen III. Reaction R03165.
Step 7: Uroporphyrinogen III <=> Coproporphyrinogen III. Uroporphyrinogen III <=> Coproporphyrinogen III + 4 CO2 (R03197, EC 4.1.1.37). Catalysed by uroporphyrinogen decarboxylase: hemE (RBB77_06085).
Step 8: Coproporphyrinogen III <=> Protoporphyrinogen IX. Reaction R03220 or R06895.
Step 9: Protoporphyrinogen IX <=> Protoporphyrin. Protoporphyrinogen IX + 3 Oxygen <=> Protoporphyrin + 3 Hydrogen peroxide (R03222, EC 1.3.3.4). Catalysed by protoporphyrinogen/coproporphyrinogen III oxidase: hemG (RBB77_06075).
Step 10: Protoporphyrin <=> Heme. Reaction R00310.

[KDO2-lipid A biosynthesis, Raetz pathway, LpxL-LpxM type (module M00060, partly present)]
Step 1: UDP-N-acetyl-alpha-D-glucosamine <=> UDP-3-O-(3-hydroxytetradecanoyl)-N-acetylglucosamine. (3R)-3-Hydroxytetradecanoyl-[acyl-carrier protein] + UDP-N-acetyl-alpha-D-glucosamine <=> Acyl-carrier protein + UDP-3-O-(3-hydroxytetradecanoyl)-N-acetylglucosamine (R04567, EC 2.3.1.129). Catalysed by UDP-N-acetylglucosamine acyltransferase: lpxA (RBB77_00875).
Step 2: UDP-3-O-(3-hydroxytetradecanoyl)-N-acetylglucosamine <=> UDP-3-O-(3-hydroxytetradecanoyl)-D-glucosamine. UDP-3-O-(3-hydroxytetradecanoyl)-N-acetylglucosamine + H2O <=> UDP-3-O-(3-hydroxytetradecanoyl)-D-glucosamine + Acetate (R04587, EC 3.5.1.108). Catalysed by UDP-3-O-[3-hydroxymyristoyl] N-acetylglucosamine deacetylase: lpxC (RBB77_02175).
Step 3: UDP-3-O-(3-hydroxytetradecanoyl)-D-glucosamine <=> UDP-2,3-bis(3-hydroxytetradecanoyl)glucosamine. UDP-3-O-(3-hydroxytetradecanoyl)-D-glucosamine + (3R)-3-Hydroxytetradecanoyl-[acyl-carrier protein] <=> UDP-2,3-bis(3-hydroxytetradecanoyl)glucosamine + Acyl-carrier protein (R04550, EC 2.3.1.191). Catalysed by UDP-3-O-[3-hydroxymyristoyl] glucosamine N-acyltransferase: lpxD (RBB77_15255), lpxD (RBB77_19675).
Step 4: UDP-2,3-bis(3-hydroxytetradecanoyl)glucosamine <=> Lipid X. UDP-2,3-bis(3-hydroxytetradecanoyl)glucosamine + H2O <=> UMP + Lipid X (R04549, EC 3.6.1.54). Catalysed by UDP-2,3-diacylglucosamine hydrolase: lpxI (RBB77_00885).
Step 5: UDP-2,3-bis(3-hydroxytetradecanoyl)glucosamine + Lipid X <=> Lipid A disaccharide. UDP-2,3-bis(3-hydroxytetradecanoyl)glucosamine + Lipid X <=> UDP + Lipid A disaccharide (R04606, EC 2.4.1.182). Catalysed by lipid-A-disaccharide synthase: lpxB (RBB77_14825).
Step 6: Lipid A disaccharide <=> 2,3,2'3'-Tetrakis(3-hydroxytetradecanoyl)-D-glucosaminyl-1,6-beta-D-glucosamine 1,4'-bisphosphate. ATP + Lipid A disaccharide <=> ADP + 2,3,2'3'-Tetrakis(3-hydroxytetradecanoyl)-D-glucosaminyl-1,6-beta-D-glucosamine 1,4'-bisphosphate (R04657, EC 2.7.1.130). Catalysed by tetraacyldisaccharide 4'-kinase: lpxK (RBB77_20330).
Step 7: 2,3,2'3'-Tetrakis(3-hydroxytetradecanoyl)-D-glucosaminyl-1,6-beta-D-glucosamine 1,4'-bisphosphate <=> 3-Deoxy-D-manno-octulosonyl-lipid IV(A). Reaction R04658.
Step 8: 3-Deoxy-D-manno-octulosonyl-lipid IV(A) <=> KDO2-lipid IVA. Reaction R05074.
Step 9: KDO2-lipid IVA <=> Lauroyl-KDO2-lipid IV(A). Reaction R05146.
Step 10: Lauroyl-KDO2-lipid IV(A) <=> KDO2-lipid A. Reaction R05075.

[C5 isoprenoid biosynthesis, non-mevalonate pathway (module M00096, partly present)]
Step 1: D-Glyceraldehyde 3-phosphate + Pyruvate <=> 1-Deoxy-D-xylulose 5-phosphate. Pyruvate + D-Glyceraldehyde 3-phosphate <=> 1-Deoxy-D-xylulose 5-phosphate + CO2 (R05636, EC 2.2.1.7). Catalysed by 1-deoxy-D-xylulose-5-phosphate synthase: dxs (RBB77_08945).
Step 2: 1-Deoxy-D-xylulose 5-phosphate <=> 2-C-Methyl-D-erythritol 4-phosphate. Reaction R05688.
Step 3: 2-C-Methyl-D-erythritol 4-phosphate <=> 4-(Cytidine 5'-diphospho)-2-C-methyl-D-erythritol. 2-C-Methyl-D-erythritol 4-phosphate + CTP <=> 4-(Cytidine 5'-diphospho)-2-C-methyl-D-erythritol + Diphosphate (R05633, EC 2.7.7.60). Catalysed by 2-C-methyl-D-erythritol 4-phosphate cytidylyltransferase: ispD (RBB77_08540).
Step 4: 4-(Cytidine 5'-diphospho)-2-C-methyl-D-erythritol <=> 2-Phospho-4-(cytidine 5'-diphospho)-2-C-methyl-D-erythritol. 4-(Cytidine 5'-diphospho)-2-C-methyl-D-erythritol + ATP <=> 2-Phospho-4-(cytidine 5'-diphospho)-2-C-methyl-D-erythritol + ADP (R05634, EC 2.7.1.148). Catalysed by 4-diphosphocytidyl-2-C-methyl-D-erythritol kinase: ispE (RBB77_03990).
Step 5: 2-Phospho-4-(cytidine 5'-diphospho)-2-C-methyl-D-erythritol <=> 2-C-Methyl-D-erythritol 2,4-cyclodiphosphate. 2-Phospho-4-(cytidine 5'-diphospho)-2-C-methyl-D-erythritol <=> 2-C-Methyl-D-erythritol 2,4-cyclodiphosphate + CMP (R05637, EC 4.6.1.12). Catalysed by 2-C-methyl-D-erythritol 2,4-cyclodiphosphate synthase: ispF (RBB77_08545).
Step 6: 2-C-Methyl-D-erythritol 2,4-cyclodiphosphate <=> 1-Hydroxy-2-methyl-2-butenyl 4-diphosphate. 2-C-Methyl-D-erythritol 2,4-cyclodiphosphate + 2 Reduced ferredoxin <=> 1-Hydroxy-2-methyl-2-butenyl 4-diphosphate + H2O + 2 Oxidized ferredoxin (R08689, EC 1.17.7.1). Catalysed by (E)-4-hydroxy-3-methylbut-2-enyl-diphosphate synthase: ispG (RBB77_05810). Alternatively: 1-Hydroxy-2-methyl-2-butenyl 4-diphosphate + H2O + Oxidized flavodoxin <=> 2-C-Methyl-D-erythritol 2,4-cyclodiphosphate + Reduced flavodoxin (R10859, EC 1.17.7.3). Catalysed by (E)-4-hydroxy-3-methylbut-2-enyl-diphosphate synthase: ispG.
Step 7: 1-Hydroxy-2-methyl-2-butenyl 4-diphosphate <=> Isopentenyl diphosphate. Reaction R05884.
Step 8: Isopentenyl diphosphate <=> Dimethylallyl diphosphate. Reaction R01123.

[Pimeloyl-ACP biosynthesis, BioC-BioH pathway, malonyl-ACP => pimeloyl-ACP (module M00572, partly present)]
Step 1: Malonyl-[acyl-carrier protein] <=> Malonyl-[acp] methyl ester. Reaction R09543.
Step 2: Malonyl-[acp] methyl ester <=> 3-Ketoglutaryl-[acp] methyl ester. Malonyl-[acp] methyl ester + Malonyl-[acyl-carrier protein] <=> 3-Ketoglutaryl-[acp] methyl ester + CO2 + Acyl-carrier protein (R10115, EC 2.3.1.179). Catalysed by 3-oxoacyl-[acyl-carrier-protein] synthase II: fabF.
Step 3: 3-Ketoglutaryl-[acp] methyl ester <=> 3-Hydroxyglutaryl-[acp] methyl ester. 3-Ketoglutaryl-[acp] methyl ester + NADPH + H+ <=> 3-Hydroxyglutaryl-[acp] methyl ester + NADP+ (R10116, EC 1.1.1.100). Catalysed by 3-oxoacyl-[acyl-carrier protein] reductase: RBB77_02765.
Step 4: 3-Hydroxyglutaryl-[acp] methyl ester <=> Enoylglutaryl-[acp] methyl ester. 3-Hydroxyglutaryl-[acp] methyl ester <=> Enoylglutaryl-[acp] methyl ester + H2O (R10117, EC 4.2.1.59). Catalysed by 3-hydroxyacyl-[acyl-carrier-protein] dehydratase: fabZ.
Step 5: Enoylglutaryl-[acp] methyl ester <=> Glutaryl-[acp] methyl ester. Reaction R10118.
Step 6: Glutaryl-[acp] methyl ester <=> 3-Ketopimeloyl-[acp] methyl ester. Glutaryl-[acp] methyl ester + Malonyl-[acyl-carrier protein] <=> 3-Ketopimeloyl-[acp] methyl ester + CO2 + Acyl-carrier protein (R10119, EC 2.3.1.179). Catalysed by 3-oxoacyl-[acyl-carrier-protein] synthase II: fabF.
Step 7: 3-Ketopimeloyl-[acp] methyl ester <=> 3-Hydroxypimeloyl-[acp] methyl ester. 3-Ketopimeloyl-[acp] methyl ester + NADPH + H+ <=> 3-Hydroxypimeloyl-[acp] methyl ester + NADP+ (R10120, EC 1.1.1.100). Catalysed by 3-oxoacyl-[acyl-carrier protein] reductase: RBB77_02765.
Step 8: 3-Hydroxypimeloyl-[acp] methyl ester <=> Enoylpimeloyl-[acp] methyl ester. 3-Hydroxypimeloyl-[acp] methyl ester <=> Enoylpimeloyl-[acp] methyl ester + H2O (R10121, EC 4.2.1.59). Catalysed by 3-hydroxyacyl-[acyl-carrier-protein] dehydratase: fabZ.
Step 9: Enoylpimeloyl-[acp] methyl ester <=> Pimeloyl-[acyl-carrier protein] methyl ester. Reaction R10122.
Step 10: Pimeloyl-[acyl-carrier protein] methyl ester <=> Pimeloyl-[acyl-carrier protein]. Reaction R09725.

[Shikimate pathway, phosphoenolpyruvate + erythrose-4P => chorismate (module M00022, partly present)]
Step 1: Phosphoenolpyruvate + D-Erythrose 4-phosphate <=> 2-Dehydro-3-deoxy-D-arabino-heptonate 7-phosphate. Phosphoenolpyruvate + D-Erythrose 4-phosphate + H2O <=> 2-Dehydro-3-deoxy-D-arabino-heptonate 7-phosphate + Orthophosphate (R01826, EC 2.5.1.54). Catalysed by 3-deoxy-7-phosphoheptulonate synthase: aroF (RBB77_00805).
Step 2: 2-Dehydro-3-deoxy-D-arabino-heptonate 7-phosphate <=> 3-Dehydroquinate. 2-Dehydro-3-deoxy-D-arabino-heptonate 7-phosphate <=> 3-Dehydroquinate + Orthophosphate (R03083, EC 4.2.3.4). Catalysed by 3-dehydroquinate synthase: aroB (RBB77_08770).
Step 3: 3-Dehydroquinate <=> 3-Dehydroshikimate. Reaction R03084.
Step 4: 3-Dehydroshikimate <=> Shikimate. Shikimate + NADP+ <=> 3-Dehydroshikimate + NADPH + H+ (R02413, EC 1.1.1.25). Catalysed by shikimate dehydrogenase: aroE (RBB77_08920).
Step 5: Shikimate <=> Shikimate 3-phosphate. Reaction R02412.
Step 6: Shikimate 3-phosphate <=> 5-O-(1-Carboxyvinyl)-3-phosphoshikimate. Phosphoenolpyruvate + Shikimate 3-phosphate <=> Orthophosphate + 5-O-(1-Carboxyvinyl)-3-phosphoshikimate (R03460, EC 2.5.1.19). Catalysed by 3-phosphoshikimate 1-carboxyvinyltransferase: aroA (RBB77_12955).
Step 7: 5-O-(1-Carboxyvinyl)-3-phosphoshikimate <=> Chorismate. 5-O-(1-Carboxyvinyl)-3-phosphoshikimate <=> Chorismate + Orthophosphate (R01714, EC 4.2.3.5). Catalysed by chorismate synthase: aroC (RBB77_08705).

[Deoxyribonucleotide biosynthesis, ADP/GDP/CDP/UDP => dATP/dGTP/dCTP/dUTP (module M00053, partly present)]
Step 1: ADP <=> dADP. Reaction R02017.
Step 2: dADP <=> dATP. ATP + dADP <=> ADP + dATP (R01137, EC 2.7.4.6). Catalysed by nucleoside-diphosphate kinase: ndk.
Step 3: New starting compound: GDP <=> dGDP. Reaction R02019.
Step 4: dGDP <=> dGTP. ATP + dGDP <=> ADP + dGTP (R01857, EC 2.7.4.6). Catalysed by nucleoside-diphosphate kinase: ndk.
Step 5: New starting compound: CDP <=> dCDP. Reaction R02024.
Step 6: dCDP <=> dCTP. ATP + dCDP <=> ADP + dCTP (R02326, EC 2.7.4.6). Catalysed by nucleoside-diphosphate kinase: ndk.
Step 7: New starting compound: UDP <=> dUDP. Reaction R02018.
Step 8: dUDP <=> dUTP. ATP + dUDP <=> ADP + dUTP (R02331, EC 2.7.4.6). Catalysed by nucleoside-diphosphate kinase: ndk.

[NAD biosynthesis, aspartate => quinolinate => NAD (module M00115, partly present)]
Step 1: L-Aspartate <=> Iminoaspartate. L-Aspartate + Oxygen <=> Iminoaspartate + Hydrogen peroxide (R00481, EC 1.4.3.16). Catalysed by L-aspartate oxidase: nadB (RBB77_08775).
Step 2: Iminoaspartate <=> Quinolinate. Quinolinate + 2 H2O + Orthophosphate <=> Iminoaspartate + Glycerone phosphate (R04292, EC 2.5.1.72). Catalysed by quinolinate synthase: nadA (RBB77_08815).
Step 3: Quinolinate <=> Nicotinate D-ribonucleotide. Nicotinate D-ribonucleotide + Diphosphate + CO2 <=> Quinolinate + 5-Phospho-alpha-D-ribose 1-diphosphate (R03348, EC 2.4.2.19). Catalysed by nicotinate-nucleotide pyrophosphorylase (carboxylating): nadC (RBB77_22935).
Step 4: Nicotinate D-ribonucleotide <=> Deamino-NAD+. ATP + Nicotinate D-ribonucleotide <=> Diphosphate + Deamino-NAD+ (R03005, EC 2.7.7.18). Catalysed by nicotinate-nucleotide adenylyltransferase: nadD (RBB77_02360).
Step 5: Deamino-NAD+ <=> NAD+. Reaction R00189 or R00257.

[Purine degradation, xanthine => urea (module M00546, partly present)]
Step 1: Xanthine <=> Urate. Xanthine + NAD+ + H2O <=> Urate + NADH + H+ (R02103, EC 1.17.1.4). Catalysed by xanthine dehydrogenase YagR molybdenum-binding subunit: RBB77_00350, RBB77_14305; xanthine dehydrogenase YagS FAD-binding subunit: RBB77_18050; xanthine dehydrogenase YagT iron-sulfur-binding subunit: RBB77_00340, RBB77_14295.
Step 2: Urate <=> 5-Hydroxyisourate. Urate + Oxygen + H2O <=> 5-Hydroxyisourate + Hydrogen peroxide (R02106, EC 1.7.3.3). Catalysed by urate oxidase: pucL (RBB77_19385).
Step 3: 5-Hydroxyisourate <=> 5-Hydroxy-2-oxo-4-ureido-2,5-dihydro-1H-imidazole-5-carboxylate. 5-Hydroxyisourate + H2O <=> 5-Hydroxy-2-oxo-4-ureido-2,5-dihydro-1H-imidazole-5-carboxylate (R06601, EC 3.5.2.17). Catalysed by 5-hydroxyisourate hydrolase: RBB77_12345.
Step 4: 5-Hydroxy-2-oxo-4-ureido-2,5-dihydro-1H-imidazole-5-carboxylate <=> (S)-Allantoin. Reaction R06604.
Step 5: (S)-Allantoin <=> Allantoate. (S)-Allantoin + H2O <=> Allantoate (R02425, EC 3.5.2.5). Catalysed by allantoinase: allB (RBB77_19370).
Step 6: Allantoate <=> Urea. Reaction R02422.

[Glycine cleavage system (module M00621, partly present)]
Step 1: Glycine + Lipoylprotein <=> [Protein]-S8-aminomethyldihydrolipoyllysine + CO2 (R03425, EC 1.4.4.2). Catalysed by glycine cleavage system P protein (glycine dehydrogenase) subunit 1: gcvPA (RBB77_22495).
Step 2: [Protein]-S8-aminomethyldihydrolipoyllysine + Tetrahydrofolate <=> Dihydrolipoylprotein + 5,10-Methylenetetrahydrofolate + Ammonia (R04125, EC 2.1.2.10). Catalysed by glycine cleavage system T protein (aminomethyltransferase): gcvT (RBB77_22485).
Step 3: Dihydrolipoylprotein <=> Lipoylprotein. Dihydrolipoylprotein + NAD+ <=> Lipoylprotein + NADH + H+ (R03815, EC 1.8.1.4). Catalysed by dihydrolipoyl dehydrogenase: lpdA.
Step 4: From the substrate of step 2: Glycine + Tetrahydrofolate <=> Ammonia + 5,10-Methylenetetrahydrofolate. Glycine + Tetrahydrofolate + NAD+ <=> 5,10-Methylenetetrahydrofolate + Ammonia + CO2 + NADH + H+ (R01221, EC 1.4.1.27). Catalysed by glycine cleavage system P protein (glycine dehydrogenase) subunit 1: gcvPA; dihydrolipoyl dehydrogenase: lpdA; glycine cleavage system T protein (aminomethyltransferase): gcvT; glycine cleavage system H protein: gcvH (RBB77_22490).

[Pyrimidine deoxyribonucleotide biosynthesis, UDP => dTTP (module M00938, partly present)]
Step 1: UDP <=> dUDP. Reaction R02018.
Step 2: dUDP <=> dUTP. Reaction R02331 (ndk), as in step 8 of module M00053.
Step 3: dUTP <=> dUMP. dUTP + H2O <=> dUMP + Diphosphate (R02100, EC 3.6.1.23). Catalysed by dUTP diphosphatase: dut (RBB77_00695).
Step 4: dUMP <=> dTMP. Reaction R02101 or R06613.
Step 5: dTMP <=> dTDP. ATP + dTMP <=> ADP + dTDP (R02094, EC 2.7.4.9). Catalysed by dTMP kinase: tmk (RBB77_15275).
Step 6: dTDP <=> dTTP. ATP + dTDP <=> ADP + dTTP (R02093, EC 2.7.4.6). Catalysed by nucleoside-diphosphate kinase: ndk.

[Adenine ribonucleotide degradation, AMP => Urate (module M00958, partly present)]
Step 1: AMP <=> IMP. Reaction R00181.
Step 2: IMP <=> Inosine. Reaction R01126.
Step 3: From the substrate of step 1: AMP <=> Adenosine. Reaction R00183.
Step 4: Adenosine <=> Inosine. Adenosine + H2O <=> Inosine + Ammonia (R01560, EC 3.5.4.4). Catalysed by purine-nucleoside/S-methyl-5'-thioadenosine phosphorylase / adenosine deaminase: pgeF (RBB77_08925).
Step 5: Inosine <=> Hypoxanthine. Inosine + Orthophosphate <=> Hypoxanthine + alpha-D-Ribose 1-phosphate (R01863, EC 2.4.2.1). Catalysed by purine-nucleoside/S-methyl-5'-thioadenosine phosphorylase / adenosine deaminase: pgeF.
Step 6: Hypoxanthine <=> Xanthine. Hypoxanthine + NAD+ + H2O <=> Xanthine + NADH + H+ (R01768, EC 1.17.1.4). Catalysed by xanthine dehydrogenase YagR molybdenum-binding subunit: RBB77_00350, RBB77_14305; xanthine dehydrogenase YagS FAD-binding subunit: RBB77_18050; xanthine dehydrogenase YagT iron-sulfur-binding subunit: RBB77_00340, RBB77_14295.
Step 7: Xanthine <=> Urate. Reaction R02103 (RBB77_00350, RBB77_14305, RBB77_18050, RBB77_00340, RBB77_14295), as in step 1 of module M00546.

[Pyrimidine ribonucleotide biosynthesis, UMP => UDP/UTP,CDP/CTP (module M00052, partly present)]
Step 1: UMP <=> UDP. ATP + UMP <=> ADP + UDP (R00158, EC 2.7.4.22). Catalysed by uridylate kinase: pyrH (RBB77_22205).
Step 2: UDP <=> UTP. ATP + UDP <=> ADP + UTP (R00156, EC 2.7.4.6). Catalysed by nucleoside-diphosphate kinase: ndk.
Step 3: UTP <=> CTP. Reaction R00571 or R00573.
Step 4: CTP <=> CDP. ATP + CDP <=> ADP + CTP (R00570, EC 2.7.4.6). Catalysed by nucleoside-diphosphate kinase: ndk.

[Threonine biosynthesis, aspartate => homoserine => threonine (module M00018, partly present)]
Step 1: L-Aspartate <=> 4-Phospho-L-aspartate. Reaction R00480 (lysC), as in step 1 of module M00016.
Step 2: 4-Phospho-L-aspartate <=> L-Aspartate 4-semialdehyde. Reaction R02291.
Step 3: L-Aspartate 4-semialdehyde <=> L-Homoserine. Reaction R01773 or R01775.
Step 4: L-Homoserine <=> O-Phospho-L-homoserine. ATP + L-Homoserine <=> ADP + O-Phospho-L-homoserine (R01771, EC 2.7.1.39). Catalysed by homoserine kinase: thrB (RBB77_10030).
Step 5: O-Phospho-L-homoserine <=> L-Threonine. O-Phospho-L-homoserine + H2O <=> L-Threonine + Orthophosphate (R01466, EC 4.2.3.1). Catalysed by threonine synthase: RBB77_07625, thrC (RBB77_10025), thrC (RBB77_11385).

[Isoleucine biosynthesis, pyruvate => 2-oxobutanoate (module M00535, partly present)]
Step 1: Pyruvate <=> (R)-2-Methylmalate. Reaction R07399.
Step 2: (R)-2-Methylmalate <=> 2-Methylmaleate. (R)-2-Methylmalate <=> 2-Methylmaleate + H2O (R03896, EC 4.2.1.35). Catalysed by 3-isopropylmalate/(R)-2-methylmalate dehydratase large subunit: leuC; 3-isopropylmalate/(R)-2-methylmalate dehydratase small subunit: leuD.
Step 3: 2-Methylmaleate <=> D-erythro-3-Methylmalate. 2-Methylmaleate + H2O <=> D-erythro-3-Methylmalate (R03898, EC 4.2.1.35). Catalysed by 3-isopropylmalate/(R)-2-methylmalate dehydratase large subunit: leuC; 3-isopropylmalate/(R)-2-methylmalate dehydratase small subunit: leuD.
Step 4: D-erythro-3-Methylmalate <=> 2-Oxobutanoate. 2-Oxobutanoate + CO2 + NADH + H+ <=> D-erythro-3-Methylmalate + NAD+ (R00994, EC 1.1.1.85). Catalysed by 3-isopropylmalate dehydrogenase: leuB.

[Thiamine biosynthesis, archaea, AIR (+ NAD+) => TMP/TPP (module M00896, partly present)]
Step 1: Glycine + NAD+ <=> ADP-5-ethyl-4-methylthiazole-2-carboxylate. Reaction R12026.
Step 2: ADP-5-ethyl-4-methylthiazole-2-carboxylate <=> 2-(2-Carboxy-4-methylthiazol-5-yl)ethyl phosphate. Reaction R10711.
Step 3: New starting compound: Aminoimidazole ribotide <=> 4-Amino-2-methyl-5-(phosphooxymethyl)pyrimidine. Aminoimidazole ribotide + S-Adenosyl-L-methionine <=> 4-Amino-2-methyl-5-(phosphooxymethyl)pyrimidine + 5'-Deoxyadenosine + L-Methionine + Formate + CO (R03472, EC 4.1.99.17). Catalysed by phosphomethylpyrimidine synthase: thiC (RBB77_10520).
Step 4: 4-Amino-2-methyl-5-(phosphooxymethyl)pyrimidine <=> 4-Amino-5-hydroxymethyl-2-methylpyrimidine diphosphate. ATP + 4-Amino-2-methyl-5-(phosphooxymethyl)pyrimidine <=> ADP + 4-Amino-5-hydroxymethyl-2-methylpyrimidine diphosphate (R04509, EC 2.7.4.7). Catalysed by hydroxymethylpyrimidine/phosphomethylpyrimidine kinase: thiD (RBB77_13800).
